One subsystem of modelSbo (franciscozorrilla/Chalmers-iGEM2018), a genome-scale metabolic model of an organism or community that the file does not name: 71 reactions and 67 genes.

reaction | equation | compartment | EC | gene rule | PMID
3-methyl-2-oxobutanoate decarboxylase | 3-methyl-2-oxobutanoate + H+ => CO2 + isobutyraldehyde | cytoplasm | 4.1.1.-, 4.1.1.1, 4.1.1.43, 4.1.1.74 | KQC42168.1 or KQC42254.1 or KQC43802.1 or KQC45031.1 | -
aldehyde dehydrogenase (isobutyl alcohol, NAD) | H+ + isobutyraldehyde + NADH => isobutanol + NAD | cytoplasm | 1.1.1.-, 1.1.1.1, 1.1.1.284 | KQC41216.1 or KQC41839.1 or KQC42048.1 or KQC45115.1 or KQC45551.1 | -
aldehyde dehydrogenase (isobutyl alcohol, NADP) | H+ + isobutyraldehyde + NADPH => isobutanol + NADP(+) | cytoplasm | 1.1.1.2 | KQC42065.1 or KQC45188.1 | -
aldehyde dehydrogenase (acetaldehyde, NADP) | acetaldehyde + H2O + NADP(+) => acetate + 2 H+ + NADPH | cytoplasm | 1.2.1.4 | KQC40567.1 or KQC40810.1 or KQC41919.1 or KQC41920.1 or KQC44387.1 | -
acetyl-CoA synthetase | acetate + ATP + CoA => acetyl-CoA + AMP + diphosphate | cytoplasm | 6.2.1.1 | KQC42271.1 or KQC45706.1 | -
aldehyde dehydrogenase (indole-3-acetaldehyde, NADP) | H2O + indol-3-ylacetaldehyde + NADP(+) => 2 H+ + indole-3-acetate + NADPH | cytoplasm | 1.2.1.4 | KQC40567.1 or KQC40810.1 or KQC41919.1 or KQC41920.1 or KQC44387.1 | -
3-methyl-2-oxopentanoate decarboxylase | (S)-3-methyl-2-oxopentanoate + H+ => 2-methylbutanal + CO2 | cytoplasm | 4.1.1.-, 4.1.1.1, 4.1.1.43, 4.1.1.74 | KQC42168.1 or KQC42254.1 or KQC43802.1 or KQC45031.1 | -
aldehyde dehydrogenase (2-methylbutanol, NAD) | 2-methylbutanal + H+ + NADH => 2-methylbutanol + NAD | cytoplasm | 1.1.1.-, 1.1.1.1, 1.1.1.284 | KQC41216.1 or KQC41839.1 or KQC42048.1 or KQC45115.1 or KQC45551.1 | -
aldehyde dehydrogenase (2-methylbutanol, NADP) | 2-methylbutanal + H+ + NADPH => 2-methylbutanol + NADP(+) | cytoplasm | 1.1.1.-, 1.1.1.2 | KQC41035.1 or KQC42065.1 or KQC44632.1 or KQC45188.1 or KQC45555.1 | -
4-methyl-2-oxopentanoate decarboxylase | 4-methyl-2-oxopentanoate + H+ => 3-methylbutanal + CO2 | cytoplasm | 4.1.1.- | KQC42168.1 or KQC42254.1 or KQC43802.1 or KQC45031.1 | -
aldehyde dehydrogenase (isoamyl alcohol, NAD) | 3-methylbutanal + H+ + NADH => isoamylol + NAD | cytoplasm | 1.1.1.-, 1.1.1.1, 1.1.1.284 | KQC41216.1 or KQC41839.1 or KQC42048.1 or KQC45115.1 or KQC45551.1 | -
aldehyde dehydrogenase (isoamyl alcohol, NADP) | 3-methylbutanal + H+ + NADPH => isoamylol + NADP(+) | cytoplasm | 1.1.1.2 | KQC42065.1 or KQC45188.1 | -
acetyl-CoA synthetase nuclear | acetate + ATP + CoA => acetyl-CoA + AMP + diphosphate | nucleus | 6.2.1.1 | KQC42271.1 or KQC45706.1 | -
mitochondrial alcohol dehydrogenase | acetaldehyde + H+ + NADH => ethanol + NAD | mitochondrion | 1.1.1.1 | KQC41216.1 or KQC41839.1 or KQC42048.1 or KQC44098.1 or KQC45551.1 | -
aldehyde dehydrogenase (2-methylbutanol, NAD) | 2-methylbutanal + H+ + NADH => 2-methylbutanol + NAD | mitochondrion | 1.1.1.1 | KQC41216.1 or KQC41839.1 or KQC42048.1 or KQC44098.1 or KQC45551.1 | -
aldehyde dehydrogenase (2-phenylethanol, NAD) | H+ + NADH + phenylacetaldehyde => 2-phenylethanol + NAD | cytoplasm | 1.1.1.-, 1.1.1.1, 1.1.1.284 | KQC41216.1 or KQC41839.1 or KQC42048.1 or KQC45115.1 or KQC45551.1 | -
aldehyde dehydrogenase (2-phenylethanol, NAD) | H+ + NADH + phenylacetaldehyde => 2-phenylethanol + NAD | mitochondrion | 1.1.1.1 | KQC41216.1 or KQC41839.1 or KQC42048.1 or KQC44098.1 or KQC45551.1 | -
aldehyde dehydrogenase (2-phenylethanol, NADP) | H+ + NADPH + phenylacetaldehyde => 2-phenylethanol + NADP(+) | cytoplasm | 1.1.1.2 | KQC42065.1 or KQC45188.1 | -
aldehyde dehydrogenase (3-aminopropanal, NAD) | 3-aminopropanal + H2O + NAD => beta-alanine + 2 H+ + NADH | cytoplasm | 1.2.1.3 | KQC40567.1 or KQC40810.1 or KQC41864.1 or KQC41919.1 or KQC41920.1 or KQC44387.1 | -
aldehyde dehydrogenase (acetylaldehyde, NAD) | acetaldehyde + H2O + NAD => acetate + 2 H+ + NADH | mitochondrion | 1.2.1.5 | KQC40567.1 or KQC40810.1 or KQC41919.1 or KQC41920.1 or KQC44387.1 | -
acetyl-CoA synthetase | acetate + ATP + CoA => acetyl-CoA + AMP + diphosphate | mitochondrion | 6.2.1.1 | KQC42271.1 or KQC45706.1 | -
aldehyde dehydrogenase (acetylaldehyde, NADP) | acetaldehyde + H2O + NADP(+) => acetate + 2 H+ + NADPH | mitochondrion | 1.2.1.5 | KQC40567.1 or KQC40810.1 or KQC41919.1 or KQC41920.1 or KQC44387.1 | -
aldehyde dehydrogenase (indole-3-acetaldehyde, NAD) | H2O + indol-3-ylacetaldehyde + NAD => 2 H+ + indole-3-acetate + NADH | mitochondrion | 1.2.1.5 | KQC40567.1 or KQC40810.1 or KQC41919.1 or KQC41920.1 or KQC44387.1 | -
aldehyde dehydrogenase (indole-3-acetaldehyde, NADP) | H2O + indol-3-ylacetaldehyde + NADP(+) => 2 H+ + indole-3-acetate + NADPH | mitochondrion | 1.2.1.5 | KQC40567.1 or KQC40810.1 or KQC41919.1 or KQC41920.1 or KQC44387.1 | -
aldehyde dehydrogenase (isoamyl alcohol, NAD) | 3-methylbutanal + H+ + NADH => isoamylol + NAD | mitochondrion | 1.1.1.1 | KQC41216.1 or KQC41839.1 or KQC42048.1 or KQC44098.1 or KQC45551.1 | -
aldehyde dehydrogenase (isobutyl alcohol, NAD) | H+ + isobutyraldehyde + NADH => isobutanol + NAD | mitochondrion | 1.1.1.1 | KQC41216.1 or KQC41839.1 or KQC42048.1 or KQC44098.1 or KQC45551.1 | -
aldehyde dehydrogenase (phenylacetaldehyde, NAD) | H2O + NAD + phenylacetaldehyde => 2 H+ + NADH + phenylacetic acid | cytoplasm | 1.2.1.3 | KQC40567.1 or KQC40810.1 or KQC41919.1 or KQC41920.1 or KQC44387.1 | -
aldehyde dehydrogenase (tryptophol, NAD) | H+ + indol-3-ylacetaldehyde + NADH => NAD + tryptophol | mitochondrion | 1.1.1.1 | KQC41216.1 or KQC41839.1 or KQC42048.1 or KQC44098.1 or KQC45551.1 | -
Aminobutyraldehyde dehydrogenase | 4-aminobutanal + H2O + NAD => gamma-aminobutyrate + 2 H+ + NADH | mitochondrion | 1.2.1.5 | KQC40567.1 or KQC40810.1 or KQC41919.1 or KQC41920.1 or KQC44387.1 | -
D-fructose 1-phosphate D-glyceraldehyde-3-phosphate-lyase | D-fructose 1-phosphate <=> D-glyceraldehyde + dihydroxyacetone phosphate | cytoplasm | 4.1.2.13 | KQC42685.1 | -
fructose-bisphosphate aldolase | D-fructose 1,6-bisphosphate <=> dihydroxyacetone phosphate + glyceraldehyde 3-phosphate | cytoplasm | 4.1.2.13 | KQC42685.1 | -
sedoheptulose 1,7-bisphosphate D-glyceraldehyde-3-phosphate-lyase | sedoheptulose 1,7-bisphosphate <=> D-erythrose 4-phosphate + dihydroxyacetone phosphate | cytoplasm | 4.1.2.13 | KQC42685.1 | -
triose-phosphate isomerase | dihydroxyacetone phosphate <=> glyceraldehyde 3-phosphate | cytoplasm | 5.3.1.1 | KQC44925.1 | -
glyceraldehyde-3-phosphate dehydrogenase | glyceraldehyde 3-phosphate + NAD + phosphate <=> 1,3-bisphospho-D-glycerate + H+ + NADH | cytoplasm | 1.2.1.12 | KQC42965.1 or KQC43016.1 or KQC43708.1 | -
diphosphoglyceromutase | 1,3-bisphospho-D-glycerate <=> 2,3-bisphospho-D-glyceric acid + H+ | cytoplasm | 5.4.2.11 | KQC41188.1 or KQC42765.1 or KQC44984.1 | -
phosphoglycerate kinase | 1,3-bisphospho-D-glycerate + ADP <=> 3-phosphonato-D-glycerate(3-) + ATP | cytoplasm | 2.7.2.3 | KQC45261.1 | -
phosphoglycerate mutase | 3-phosphonato-D-glycerate(3-) <=> 2-phospho-D-glyceric acid | cytoplasm | 5.4.2.11 | KQC41188.1 or KQC42765.1 or KQC44984.1 | -
enolase | 2-phospho-D-glyceric acid <=> H2O + phosphoenolpyruvate | cytoplasm | 4.2.1.11 | KQC40366.1 or KQC40794.1 or KQC42074.1 or KQC43404.1 or KQC43652.1 | -
pyruvate kinase | ADP + H+ + phosphoenolpyruvate => ATP + pyruvate | cytoplasm | 2.7.1.40 | KQC40835.1 or KQC45720.1 | -
pyruvate decarboxylase | H+ + pyruvate => acetaldehyde + CO2 | cytoplasm | 4.1.1.-, 4.1.1.1, 4.1.1.43, 4.1.1.74 | KQC42168.1 or KQC42254.1 or KQC43802.1 or KQC45031.1 | -
acetaldehyde condensation | 2 acetaldehyde => (R)-acetoin | cytoplasm | 4.1.1.-, 4.1.1.1, 4.1.1.43, 4.1.1.74 | KQC42168.1 or KQC42254.1 or KQC43802.1 or KQC45031.1 | -
pyruvate decarboxylase (acetoin-forming) | acetaldehyde + H+ + pyruvate => (R)-acetoin + CO2 | cytoplasm | 4.1.1.-, 4.1.1.1, 4.1.1.43, 4.1.1.74 | KQC42168.1 or KQC42254.1 or KQC43802.1 or KQC45031.1 | -
alcohol dehydrogenase, (acetaldehyde to ethanol) | acetaldehyde + H+ + NADH => ethanol + NAD | cytoplasm | 1.1.1.1 | KQC41216.1 or KQC41839.1 or KQC42048.1 or KQC45551.1 | -
alcohol dehydrogenase (ethanol to acetaldehyde) | ethanol + NAD => acetaldehyde + H+ + NADH | cytoplasm | 1.1.1.1 | KQC41216.1 or KQC41839.1 or KQC42048.1 or KQC45551.1 | -
acetaldehyde dehydrogenase | acetaldehyde + H2O + NAD => acetate + H+ + NADH | cytoplasm | 1.2.1.3 | KQC40567.1 or KQC40810.1 or KQC41864.1 or KQC41919.1 or KQC41920.1 or KQC44387.1 | -
formaldehyde dehydrogenase | formaldehyde + glutathione + NAD => H+ + NADH + S-formylglutathione | cytoplasm | 1.1.1.-, 1.1.1.1, 1.1.1.284 | KQC45115.1 | -
glycine cleavage system | L-glycine + NAD + THF => 5,10-methylenetetrahydrofolate + ammonium + CO2 + NADH | mitochondrion | 1.4.4.2, 1.8.1.4, 2.1.2.10 | (KQC45714.1 and KQC44949.1 and KQC40606.1) or (KQC44174.1 and KQC41939.1) | -
hexokinase (D-fructose:ATP) | ATP + D-fructose => ADP + D-fructose 6-phosphate + H+ | cytoplasm | 2.7.1.1 | KQC42513.1 or KQC44095.1 or KQC44107.1 or KQC44498.1 or KQC45299.1 | -
glucose-6-phosphate isomerase | D-glucose 6-phosphate <=> D-fructose 6-phosphate | cytoplasm | 5.3.1.9 | KQC45597.1 | -
phosphofructokinase | ATP + D-fructose 6-phosphate => ADP + D-fructose 1,6-bisphosphate + H+ | cytoplasm | 2.7.1.11 | (KQC43665.1 and KQC41955.1) or KQC41955.1 or KQC43665.1 | -
fructose-bisphosphatase | D-fructose 1,6-bisphosphate + H2O => D-fructose 6-phosphate + phosphate | cytoplasm | 3.1.3.11 | KQC42453.1 | -
hexokinase (D-glucose:ATP) | ATP + D-glucose => ADP + D-glucose 6-phosphate + H+ | cytoplasm | 2.7.1.1, 2.7.1.2 | KQC42513.1 or KQC44095.1 or KQC44107.1 or KQC44498.1 or KQC45299.1 | -
phosphoglucomutase | D-glucose 6-phosphate <=> D-glucose 1-phosphate | cytoplasm | 5.4.2.2 | KQC41859.1 or KQC42744.1 | -
hexokinase (D-mannose:ATP) | ATP + D-mannose => ADP + D-mannose 6-phosphate + H+ | cytoplasm | 2.7.1.1 | KQC42513.1 or KQC44095.1 or KQC44107.1 or KQC44498.1 or KQC45299.1 | -
indole-3-pyruvate decarboxylase | H+ + indole-3-pyruvate => CO2 + indol-3-ylacetaldehyde | cytoplasm | 4.1.1.-, 4.1.1.1, 4.1.1.43, 4.1.1.74 | KQC42168.1 or KQC42254.1 or KQC43802.1 or KQC45031.1 | -
aldehyde dehydrogenase (tryptophol, NAD) | H+ + indol-3-ylacetaldehyde + NADH => NAD + tryptophol | cytoplasm | 1.1.1.-, 1.1.1.1, 1.1.1.284 | KQC41216.1 or KQC41839.1 or KQC42048.1 or KQC45115.1 or KQC45551.1 | -
phosphoenolpyruvate carboxykinase | ATP + oxaloacetate => ADP + CO2 + phosphoenolpyruvate | cytoplasm | 4.1.1.49 | KQC42537.1 | -
phosphopentomutase | alpha-D-ribose 1-phosphate(2-) <=> ribose-5-phosphate | cytoplasm | 5.4.2.2, 5.4.2.7 | KQC41859.1 or KQC42024.1 or KQC42744.1 | -
pyruvate dehydrogenase | CoA + NAD + pyruvate => acetyl-CoA + CO2 + NADH | mitochondrion | 1.2.4.1, 1.8.1.4, 2.3.1.12 | (KQC45619.1 and KQC44219.1 and KQC40606.1) or (KQC44174.1 and KQC43707.1 and KQC41416.1) | -
tetrahydrofolate aminomethyltransferase | 5,10-methenyl-THF + H2O => 5-formyltetrahydrofolic acid + H+ | mitochondrion | 1.4.4.2, 1.8.1.4, 2.1.2.10 | (KQC45714.1 and KQC44949.1 and KQC40606.1) or (KQC44174.1 and KQC41939.1) | -
UDPglucose 4-epimerase | UDP-D-glucose <=> UDP-D-galactose | cytoplasm | 5.1.3.2, 5.1.3.3 | KQC41284.1 or KQC43368.1 or KQC45436.1 | -
glycine-cleavage complex (lipoamide) | H+ + L-glycine + lipoamide => CO2 + S(8)-aminomethyldihydrolipoamide | mitochondrion | 1.4.4.2, 1.8.1.4, 2.1.2.10 | (KQC45714.1 and KQC44949.1 and KQC40606.1) or (KQC44174.1 and KQC41939.1) | -
glycine-cleavage system (lipoamide) | S(8)-aminomethyldihydrolipoamide + THF => 5,10-methylenetetrahydrofolate + ammonium + dihydrolipoamide | mitochondrion | 1.4.4.2, 1.8.1.4, 2.1.2.10 | (KQC45714.1 and KQC44949.1 and KQC40606.1) or (KQC44174.1 and KQC41939.1) | -
glycine-cleavage complex (lipoamide) | dihydrolipoamide + NAD => H+ + lipoamide + NADH | mitochondrion | 1.2.4.2, 1.4.4.2, 1.8.1.4, 2.1.2.10, 2.3.1.61 | (KQC44174.1 and KQC41939.1) or (KQC44174.1 and KQC43321.1) or (KQC44827.1 and KQC40606.1) or (KQC45714.1 and KQC44949.1 and KQC40606.1) | -
oxoglutarate dehydrogenase (lipoamide) | 2-oxoglutarate + H+ + lipoamide => CO2 + S(8)-succinyldihydrolipoamide | mitochondrion | 1.2.4.2, 1.8.1.4, 2.3.1.61 | (KQC44827.1 and KQC40606.1) or (KQC44174.1 and KQC43321.1) | -
oxoglutarate dehydrogenase (dihydrolipoamide S-succinyltransferase) | CoA + S(8)-succinyldihydrolipoamide => dihydrolipoamide + succinyl-CoA | mitochondrion | 1.2.4.2, 1.8.1.4, 2.3.1.61 | (KQC44827.1 and KQC40606.1) or (KQC44174.1 and KQC43321.1) | -
glycine-cleavage complex (lipoylprotein) | H+ + L-glycine + lipoylprotein => CO2 + S(8)-aminomethyldihydrolipoylprotein | mitochondrion | 1.4.4.2, 1.8.1.4, 2.1.2.10 | (KQC45714.1 and KQC44949.1 and KQC40606.1) or (KQC44174.1 and KQC41939.1) | -
glycine-cleavage complex (lipoylprotein) | S(8)-aminomethyldihydrolipoylprotein + THF => 5,10-methylenetetrahydrofolate + ammonium + dihydrolipoylprotein | mitochondrion | 1.4.4.2, 1.8.1.4, 2.1.2.10 | (KQC45714.1 and KQC44949.1 and KQC40606.1) or (KQC44174.1 and KQC41939.1) | -
glycine-cleavage complex (lipoylprotein) | dihydrolipoylprotein + NAD => H+ + lipoylprotein + NADH | mitochondrion | 1.4.4.2, 1.8.1.4, 2.1.2.10 | (KQC45714.1 and KQC44949.1 and KQC40606.1) or (KQC44174.1 and KQC41939.1) | -
phosphofructokinase (s7p) | ATP + sedoheptulose 7-phosphate => ADP + H+ + sedoheptulose 1,7-bisphosphate | cytoplasm | 2.7.1.11 | (KQC43665.1 and KQC41955.1) or KQC41955.1 or KQC43665.1 | -
sedoheptulose bisphosphatase | sedoheptulose 1,7-bisphosphate => phosphate + sedoheptulose 7-phosphate | cytoplasm | 3.1.3.37 | KQC42591.1 | -

Genes: KQC42168.1, KQC42254.1, KQC43802.1, KQC45031.1, KQC42271.1, KQC45706.1, KQC41216.1, KQC41839.1, KQC42048.1, KQC45551.1, KQC44098.1, KQC45115.1, KQC41035.1, KQC42065.1, KQC44632.1, KQC45188.1, KQC45555.1, KQC40567.1, KQC40810.1, KQC41864.1, KQC41919.1, KQC41920.1, KQC44387.1, KQC42685.1, KQC41188.1, KQC42765.1, KQC44984.1, KQC40366.1, KQC40794.1, KQC42074.1, KQC43404.1, KQC43652.1, KQC42453.1, KQC45597.1, KQC42965.1, KQC43016.1, KQC43708.1, KQC45714.1, KQC44949.1, KQC40606.1, KQC44174.1, KQC41939.1, KQC43321.1, KQC44827.1, KQC42513.1, KQC44095.1, KQC44107.1, KQC44498.1, KQC45299.1, KQC42537.1, KQC43665.1, KQC41955.1, KQC41859.1, KQC42744.1, KQC45261.1, KQC42024.1, KQC45619.1, KQC44219.1, KQC43707.1, KQC41416.1, KQC40835.1, KQC45720.1, KQC44925.1, KQC41284.1, KQC43368.1, KQC45436.1, KQC42591.1

Subsystem: Glycolysis